Cardiolipin Biosynthesis CL(18:2(9Z,12Z)/18:1(9Z)/20:5(5Z,8Z,11Z,14Z,17Z)/22:5(4Z,7Z,10Z,13Z,16Z)) (SMP0217533)

Organism: Homo sapiens
Category: Metabolic

Description:
Cardiolipin (CL) is an important component of the inner mitochondrial membrane where it constitutes about 20% of the total lipid composition. It is essential for the optimal function of numerous enzymes that are involved in mitochondrial energy metabolism (Wikipedia). Cardiolipin biosynthesis occurs mainly in the mitochondria, but there also exists an alternative synthesis route for CDP-diacylglycerol that takes place in the endoplasmic reticulum. This second route may supplement this pathway. All membrane-localized enzymes are coloured dark green in the image. First, dihydroxyacetone phosphate (or glycerone phosphate) from glycolysis is used by the cytosolic enzyme glycerol-3-phosphate dehydrogenase [NAD(+)] to synthesize sn-glycerol 3-phosphate. Second, the mitochondrial outer membrane enzyme glycerol-3-phosphate acyltransferase esterifies an acyl-group to the sn-1 position of sn-glycerol 3-phosphate to form 1-acyl-sn-glycerol 3-phosphate (lysophosphatidic acid or LPA). Third, the enzyme 1-acyl-sn-glycerol-3-phosphate acyltransferase converts LPA into phosphatidic acid (PA or 1,2-diacyl-sn-glycerol 3-phosphate) by esterifying an acyl-group to the sn-2 position of the glycerol backbone. PA is then transferred to the inner mitochondrial membrane to continue cardiolipin synthesis. Fourth, magnesium-dependent phosphatidate cytidylyltransferase catalyzes the conversion of PA into CDP-diacylglycerol. Fifth, CDP-diacylglycerol--glycerol-3-phosphate 3-phosphatidyltransferase synthesizes phosphatidylglycerophosphate (PGP). Sixth, phosphatidylglycerophosphatase and protein-tyrosine phosphatase dephosphorylates PGP to form phosphatidylglycerol (PG). Last, cardiolipin synthase catalyzes the synthesis of cardiolipin by transferring a phosphatidyl group from a second CDP-diacylglycerol to PG. It requires a divalent metal cation cofactor.

References:
PMID 16678169, PMID 21173190, PMID 22409430, PMID 18238778, PMID 16460752, PMID 24549054, PMID 7772607, PMID 14702039, PMID 17974005